Cell Envelope Biosynthesis in Streptomyces coelicolor A3(2)
Subsystem of modelS_change_2_remove_GLUN_reaction_120917 (tjasakumelj/gem_sco), a genome-scale metabolic model of Streptomyces coelicolor A3(2). It holds 94 reactions and 39 genes.
The model file names no subsystems; reactions are grouped by the subsystem or pathway that their identifiers have in BiGG, VMH, KEGG or MetaCyc, so a group may be only a fragment of its pathway.

1. 3-oxoacyl-[acyl-carrier-protein] reductase (n-C4:0), EC 1.1.1.100
   NADPH + H+ + Acetoacetyl-ACP ⇌ NADP+ + (3R)-3-Hydroxybutanoyl-[acyl-carrier protein]  (cytoplasm)
   Genes: SCO1815 or SCO1345 or SCO1346 or SCO4501 or SCO1831 or SCO4681 or SCO0330

2. 3-hydroxyacyl-[acyl-carrier-protein] dehydratase (n-C4:0), EC 4.2.1.58
   (3R)-3-Hydroxybutanoyl-[acyl-carrier protein] → H2O + But-2-enoyl-[acyl-carrier protein]  (cytoplasm)

3. enoyl-[acyl-carrier-protein] reductase (NADH) (n-C4:0), EC 2.3.1.-
   H+ + NADH + But-2-enoyl-[acyl-carrier protein] → NAD+ + Butyryl-ACP (n-C4:0ACP)  (cytoplasm)
   Genes: SCO1814

4. 3-oxoacyl-[acyl-carrier-protein] synthase (n-C6:0), EC 2.3.1.86
   H+ + Malonyl-[acyl-carrier protein] + Butyryl-ACP (n-C4:0ACP) → CO2 + 3-Oxohexanoyl-[acyl-carrier protein] + acyl carrier protein  (cytoplasm)
   Genes: SCO0548 or SCO2390 or SCO1266

5. 3-oxoacyl-[acyl-carrier-protein] reductase (n-C6:0), EC 1.1.1.100, 2.3.1.-, 2.3.1.85
   NADPH + H+ + 3-Oxohexanoyl-[acyl-carrier protein] ⇌ NADP+ + (R)-3-Hydroxyhexanoyl-[acyl-carrier protein]  (cytoplasm)
   Genes: SCO1815 or SCO1345 or SCO1346 or SCO4501 or SCO1831 or SCO4681 or SCO0330

6. 3-hydroxyacyl-[acyl-carrier-protein] dehydratase (n-C6:0), EC 2.3.1.-, 2.3.1.85, 2.3.1.86
   (R)-3-Hydroxyhexanoyl-[acyl-carrier protein] → H2O + trans-Hex-2-enoyl-[acyl-carrier protein]  (cytoplasm)

7. enoyl-[acyl-carrier-protein] reductase (NADH) (n-C6:0), EC 2.3.1.-
   H+ + NADH + trans-Hex-2-enoyl-[acyl-carrier protein] → NAD+ + Hexanoyl-ACP (n-C6:0ACP)  (cytoplasm)
   Genes: SCO1814

8. 3-oxoacyl-[acyl-carrier-protein] synthase (n-C8:0), EC 2.3.1.86
   H+ + Malonyl-[acyl-carrier protein] + Hexanoyl-ACP (n-C6:0ACP) → CO2 + 3-Oxooctanoyl-[acyl-carrier protein] + acyl carrier protein  (cytoplasm)
   Genes: SCO0548 or SCO2390 or SCO1266

9. 3-oxoacyl-[acyl-carrier-protein] reductase (n-C8:0), EC 1.1.1.100, 2.3.1.-, 2.3.1.85
   NADPH + H+ + 3-Oxooctanoyl-[acyl-carrier protein] ⇌ NADP+ + (R)-3-Hydroxyoctanoyl-[acyl-carrier protein]  (cytoplasm)
   Genes: SCO1815 or SCO1345 or SCO1346 or SCO4501 or SCO1831 or SCO4681 or SCO0330

10. 3-hydroxyacyl-[acyl-carrier-protein] dehydratase (n-C8:0), EC 2.3.1.-, 2.3.1.85, 2.3.1.86
   (R)-3-Hydroxyoctanoyl-[acyl-carrier protein] → H2O + trans-Oct-2-enoyl-[acyl-carrier protein]  (cytoplasm)

11. enoyl-[acyl-carrier-protein] reductase (NADH) (n-C8:0), EC 2.3.1.-
   H+ + NADH + trans-Oct-2-enoyl-[acyl-carrier protein] → NAD+ + Octanoyl-ACP (n-C8:0ACP)  (cytoplasm)
   Genes: SCO1814

12. 3-oxoacyl-[acyl-carrier-protein] synthase (n-C10:0), EC 2.3.1.86
   H+ + Malonyl-[acyl-carrier protein] + Octanoyl-ACP (n-C8:0ACP) → CO2 + 3-Oxodecanoyl-[acyl-carrier protein] + acyl carrier protein  (cytoplasm)
   Genes: SCO0548 or SCO2390 or SCO1266

13. 3-oxoacyl-[acyl-carrier-protein] reductase (n-C10:0), EC 1.1.1.100, 2.3.1.-, 2.3.1.85
   NADPH + H+ + 3-Oxodecanoyl-[acyl-carrier protein] ⇌ NADP+ + (R)-3-Hydroxydecanoyl-[acyl-carrier protein]  (cytoplasm)
   Genes: SCO1815 or SCO1345 or SCO1346 or SCO4501 or SCO1831 or SCO4681 or SCO0330

14. 3-hydroxyacyl-[acyl-carrier-protein] dehydratase (n-C10:0), EC 2.3.1.-, 2.3.1.85, 2.3.1.86
   (R)-3-Hydroxydecanoyl-[acyl-carrier protein] → H2O + trans-Dec-2-enoyl-[acyl-carrier protein]  (cytoplasm)

15. enoyl-[acyl-carrier-protein] reductase (NADH) (n-C10:0), EC 2.3.1.-
   H+ + NADH + trans-Dec-2-enoyl-[acyl-carrier protein] → NAD+ + Decanoyl-[acp]  (cytoplasm)
   Genes: SCO1814

16. 3-oxoacyl-[acyl-carrier-protein] synthase (n-C12:0), EC 2.3.1.86
   H+ + Malonyl-[acyl-carrier protein] + Decanoyl-[acp] → CO2 + 3-Oxododecanoyl-[acyl-carrier protein] + acyl carrier protein  (cytoplasm)
   Genes: SCO0548 or SCO2390 or SCO1266

17. 3-oxoacyl-[acyl-carrier-protein] reductase (n-C12:0), EC 1.1.1.100, 2.3.1.-, 2.3.1.85
   NADPH + H+ + 3-Oxododecanoyl-[acyl-carrier protein] ⇌ NADP+ + (R)-3-Hydroxydodecanoyl-[acyl-carrier protein]  (cytoplasm)
   Genes: SCO1815 or SCO1345 or SCO1346 or SCO4501 or SCO1831 or SCO4681 or SCO0330

18. 3-hydroxyacyl-[acyl-carrier-protein] dehydratase (n-C12:0), EC 2.3.1.-, 2.3.1.85, 2.3.1.86
   (R)-3-Hydroxydodecanoyl-[acyl-carrier protein] → H2O + trans-Dodec-2-enoyl-[acyl-carrier protein]  (cytoplasm)

19. enoyl-[acyl-carrier-protein] reductase (NADH) (n-C12:0), EC 2.3.1.-
   H+ + NADH + trans-Dodec-2-enoyl-[acyl-carrier protein] → NAD+ + Dodecanoyl-[acyl-carrier protein]  (cytoplasm)
   Genes: SCO1814

20. 3-oxoacyl-[acyl-carrier-protein] synthase (n-C14:0), EC 2.3.1.86
   H+ + Malonyl-[acyl-carrier protein] + Dodecanoyl-[acyl-carrier protein] → CO2 + 3-Oxotetradecanoyl-[acyl-carrier protein] + acyl carrier protein  (cytoplasm)
   Genes: SCO0548 or SCO2390 or SCO1266

21. 3-oxoacyl-[acyl-carrier-protein] reductase (n-C14:0), EC 1.1.1.100, 2.3.1.-, 2.3.1.85
   NADPH + H+ + 3-Oxotetradecanoyl-[acyl-carrier protein] ⇌ NADP+ + (R)-3-Hydroxytetradecanoyl-[acyl-carrier protein]  (cytoplasm)
   Genes: SCO1815 or SCO1345 or SCO1346 or SCO4501 or SCO1831 or SCO4681 or SCO0330

22. 3-hydroxyacyl-[acyl-carrier-protein] dehydratase (n-C14:0), EC 2.3.1.-, 2.3.1.85, 2.3.1.86
   (R)-3-Hydroxytetradecanoyl-[acyl-carrier protein] → H2O + trans-Tetradec-2-enoyl-[acyl-carrier protein]  (cytoplasm)

23. enoyl-[acyl-carrier-protein] reductase (NADH) (n-C14:0), EC 2.3.1.-
   H+ + NADH + trans-Tetradec-2-enoyl-[acyl-carrier protein] → NAD+ + Tetradecanoyl-[acp]  (cytoplasm)
   Genes: SCO1814

24. 3-oxoacyl-[acyl-carrier-protein] synthase (n-C16:0), EC 2.3.1.86
   H+ + Malonyl-[acyl-carrier protein] + Tetradecanoyl-[acp] → CO2 + 3-Oxohexadecanoyl-[acyl-carrier protein] + acyl carrier protein  (cytoplasm)
   Genes: SCO0548 or SCO2390 or SCO1266

25. 3-oxoacyl-[acyl-carrier-protein] reductase (n-C16:0), EC 1.1.1.100, 2.3.1.-, 2.3.1.85
   NADPH + H+ + 3-Oxohexadecanoyl-[acyl-carrier protein] ⇌ NADP+ + R-3-hydroxypalmitoyl-[acyl-carrier protein]  (cytoplasm)
   Genes: SCO1815 or SCO1345 or SCO1346 or SCO4501 or SCO1831 or SCO4681 or SCO0330

26. 3-hydroxyacyl-[acyl-carrier-protein] dehydratase (n-C16:0), EC 2.3.1.-, 2.3.1.85, 2.3.1.86
   R-3-hydroxypalmitoyl-[acyl-carrier protein] → H2O + trans-Hexadec-2-enoyl-[acyl-carrier protein]  (cytoplasm)

27. enoyl-[acyl-carrier-protein] reductase (NADH) (n-C16:0), EC 1.3.1.9
   H+ + NADH + trans-Hexadec-2-enoyl-[acyl-carrier protein] → NAD+ + Hexadecanoyl-[acp]  (cytoplasm)
   Genes: SCO1814

28. 3-oxoacyl-[acyl-carrier-protein] synthase (n-C18:0), EC 2.3.1.41
   H+ + Malonyl-[acyl-carrier protein] + Hexadecanoyl-[acp] → CO2 + 3-Oxooctadecanoyl-[acyl-carrier protein] + acyl carrier protein  (cytoplasm)
   Genes: SCO0548 or SCO2390 or SCO1266

29. 3-oxoacyl-[acyl-carrier-protein] reductase (n-C18:0), EC 1.1.1.100
   NADPH + H+ + 3-Oxooctadecanoyl-[acyl-carrier protein] ⇌ NADP+ + (R)-3-Hydroxyoctadecanoyl-[acyl-carrier protein]  (cytoplasm)
   Genes: SCO1815 or SCO1345 or SCO1346 or SCO4501 or SCO1831 or SCO4681 or SCO0330

30. 3-hydroxyacyl-[acyl-carrier-protein] dehydratase (n-C18:0), EC 2.3.1.-, 4.2.1.-, 4.2.1.61
   (R)-3-Hydroxyoctadecanoyl-[acyl-carrier protein] → H2O + trans-octadec-2-enoyl-[acyl-carrier protein]  (cytoplasm)

31. enoyl-[acyl-carrier-protein] reductase (NADH) (n-C18:0), EC 1.3.1.9
   H+ + NADH + trans-octadec-2-enoyl-[acyl-carrier protein] → NAD+ + Octadecanoyl-ACP (n-C18:0ACP)  (cytoplasm)
   Genes: SCO1814

32. enoyl-[acyl-carrier-protein] reductase (NADPH) (n-C18:0), EC 1.3.1.10
   NADPH + H+ + trans-octadec-2-enoyl-[acyl-carrier protein] → NADP+ + Octadecanoyl-ACP (n-C18:0ACP)  (cytoplasm)
   Genes: SCO1814

33. enoyl-[acyl-carrier-protein] reductase (NADPH) (n-C16:0), EC 1.3.1.10
   NADPH + H+ + trans-Hexadec-2-enoyl-[acyl-carrier protein] → NADP+ + Hexadecanoyl-[acp]  (cytoplasm)
   Genes: SCO1814

34. enoyl-[acyl-carrier-protein] reductase (NADPH) (n-C14:0), EC 2.3.1.86
   NADPH + H+ + trans-Tetradec-2-enoyl-[acyl-carrier protein] → NADP+ + Tetradecanoyl-[acp]  (cytoplasm)
   Genes: SCO1814

35. enoyl-[acyl-carrier-protein] reductase (NADPH) (n-C12:0), EC 2.3.1.86
   NADPH + H+ + trans-Dodec-2-enoyl-[acyl-carrier protein] → NADP+ + Dodecanoyl-[acyl-carrier protein]  (cytoplasm)
   Genes: SCO1814

36. enoyl-[acyl-carrier-protein] reductase (NADPH) (n-C10:0), EC 2.3.1.86
   NADPH + H+ + trans-Dec-2-enoyl-[acyl-carrier protein] → NADP+ + Decanoyl-[acp]  (cytoplasm)
   Genes: SCO1814

37. trans-2-decenoyl-ACP isomerase
   trans-Dec-2-enoyl-[acyl-carrier protein] ⇌ cis-dec-3-enoyl-[acyl-carrier protein] (n-C10:1)  (cytoplasm)

38. 3-oxoacyl-[acyl-carrier-protein] synthase (n-C12:1), EC 2.3.1.41
   H+ + Malonyl-[acyl-carrier protein] + cis-dec-3-enoyl-[acyl-carrier protein] (n-C10:1) → CO2 + 3-oxo-cis-dodec-5-enoyl-[acyl-carrier protein] + acyl carrier protein  (cytoplasm)
   Genes: SCO0548 or SCO2390 or SCO1266

39. 3-oxoacyl-[acyl-carrier-protein] reductase (n-C12:1), EC 1.1.1.100
   NADPH + H+ + 3-oxo-cis-dodec-5-enoyl-[acyl-carrier protein] ⇌ NADP+ + (R)-3-hydroxy-cis-dodec-5-enoyl-[acyl-carrier protein]  (cytoplasm)
   Genes: SCO1815 or SCO1345 or SCO1346 or SCO4501 or SCO1831 or SCO4681 or SCO0330

40. 3-hydroxyacyl-[acyl-carrier-protein] dehydratase (n-C12:1), EC 4.2.1.61
   (R)-3-hydroxy-cis-dodec-5-enoyl-[acyl-carrier protein] → H2O + trans-3-cis-5-dodecenoyl-[acyl-carrier protein]  (cytoplasm)

41. enoyl-[acyl-carrier-protein] reductase (NADH) (n-C12:1), EC 1.3.1.9
   H+ + NADH + trans-3-cis-5-dodecenoyl-[acyl-carrier protein] → NAD+ + cis-dodec-5-enoyl-[acyl-carrier protein] (n-C12:1)  (cytoplasm)
   Genes: SCO1814

42. 3-oxoacyl-[acyl-carrier-protein] synthase (n-C14:1), EC 2.3.1.41
   H+ + Malonyl-[acyl-carrier protein] + cis-dodec-5-enoyl-[acyl-carrier protein] (n-C12:1) → CO2 + 3-oxo-cis-myristol-7-eoyl-[acyl-carrier protein] + acyl carrier protein  (cytoplasm)
   Genes: SCO0548 or SCO2390 or SCO1266

43. 3-oxoacyl-[acyl-carrier-protein] reductase (n-C14:1), EC 1.1.1.100
   NADPH + H+ + 3-oxo-cis-myristol-7-eoyl-[acyl-carrier protein] ⇌ NADP+ + (R)-3-hydroxy-cis-myristol-7-eoyl-[acyl-carrier protein]  (cytoplasm)
   Genes: SCO1815 or SCO1345 or SCO1346 or SCO4501 or SCO1831 or SCO4681 or SCO0330

44. 3-hydroxyacyl-[acyl-carrier-protein] dehydratase (n-C14:1), EC 4.2.1.61
   (R)-3-hydroxy-cis-myristol-7-eoyl-[acyl-carrier protein] → H2O + trans-3-cis-7-myristoleoyl-[acyl-carrier protein]  (cytoplasm)

45. enoyl-[acyl-carrier-protein] reductase (NADH) (n-C14:1), EC 1.3.1.9
   H+ + NADH + trans-3-cis-7-myristoleoyl-[acyl-carrier protein] → NAD+ + cis-tetradec-7-enoyl-[acyl-carrier protein] (n-C14:1)  (cytoplasm)
   Genes: SCO1814

46. 3-oxoacyl-[acyl-carrier-protein] synthase (n-C16:1), EC 2.3.1.41
   H+ + Malonyl-[acyl-carrier protein] + cis-tetradec-7-enoyl-[acyl-carrier protein] (n-C14:1) → CO2 + 3-oxo-cis-palm-9-eoyl-[acyl-carrier protein] + acyl carrier protein  (cytoplasm)
   Genes: SCO0548 or SCO2390 or SCO1266

47. 3-oxoacyl-[acyl-carrier-protein] reductase (n-C16:1), EC 1.1.1.100
   NADPH + H+ + 3-oxo-cis-palm-9-eoyl-[acyl-carrier protein] ⇌ NADP+ + (R)-3-hydroxy-cis-palm-9-eoyl-[acyl-carrier protein]  (cytoplasm)
   Genes: SCO1815 or SCO1345 or SCO1346 or SCO4501 or SCO1831 or SCO4681 or SCO0330

48. 3-hydroxyacyl-[acyl-carrier-protein] dehydratase (n-C16:1), EC 4.2.1.61
   (R)-3-hydroxy-cis-palm-9-eoyl-[acyl-carrier protein] → H2O + trans-3-cis-9-palmitoleoyl-[acyl-carrier protein]  (cytoplasm)

49. enoyl-[acyl-carrier-protein] reductase (NADH) (n-C16:1), EC 1.3.1.9
   H+ + NADH + trans-3-cis-9-palmitoleoyl-[acyl-carrier protein] → NAD+ + cis-hexadec-9-enoyl-[acyl-carrier protein] (n-C16:1)  (cytoplasm)
   Genes: SCO1814

50. 3-oxoacyl-[acyl-carrier-protein] synthase (n-C18:1), EC 2.3.1.179
   H+ + Malonyl-[acyl-carrier protein] + cis-hexadec-9-enoyl-[acyl-carrier protein] (n-C16:1) → CO2 + 3-oxo-cis-vacc-11-enoyl-[acyl-carrier protein] + acyl carrier protein  (cytoplasm)
   Genes: SCO0548 or SCO2390 or SCO1266

51. 3-oxoacyl-[acyl-carrier-protein] reductase (n-C18:1), EC 1.1.1.100
   NADPH + H+ + 3-oxo-cis-vacc-11-enoyl-[acyl-carrier protein] ⇌ NADP+ + (R)-3-hydroxy-cis-vacc-11-enoyl-[acyl-carrier protein]  (cytoplasm)
   Genes: SCO1815 or SCO1345 or SCO1346 or SCO4501 or SCO1831 or SCO4681 or SCO0330

52. 3-hydroxyacyl-[acyl-carrier-protein] dehydratase (n-C18:1), EC 4.2.1.61
   (R)-3-hydroxy-cis-vacc-11-enoyl-[acyl-carrier protein] → H2O + trans-3-cis-11-vacceoyl-[acyl-carrier protein]  (cytoplasm)

53. enoyl-[acyl-carrier-protein] reductase (NADH) (n-C18:1), EC 1.3.1.9
   H+ + NADH + trans-3-cis-11-vacceoyl-[acyl-carrier protein] → NAD+ + cis-octadec-11-enoyl-[acyl-carrier protein] (n-C18:1)  (cytoplasm)
   Genes: SCO1814

54. enoyl-[acyl-carrier-protein] reductase (NADPH) (n-C18:1), EC 1.3.1.10
   NADPH + H+ + trans-3-cis-11-vacceoyl-[acyl-carrier protein] → NADP+ + cis-octadec-11-enoyl-[acyl-carrier protein] (n-C18:1)  (cytoplasm)
   Genes: SCO1814

55. enoyl-[acyl-carrier-protein] reductase (NADPH) (n-C16:1), EC 1.3.1.10
   NADPH + H+ + trans-3-cis-9-palmitoleoyl-[acyl-carrier protein] → NADP+ + cis-hexadec-9-enoyl-[acyl-carrier protein] (n-C16:1)  (cytoplasm)
   Genes: SCO1814

56. enoyl-[acyl-carrier-protein] reductase (NADPH) (n-C14:1), EC 1.3.1.10
   NADPH + H+ + trans-3-cis-7-myristoleoyl-[acyl-carrier protein] → NADP+ + cis-tetradec-7-enoyl-[acyl-carrier protein] (n-C14:1)  (cytoplasm)
   Genes: SCO1814

57. enoyl-[acyl-carrier-protein] reductase (NADPH) (n-C12:1), EC 1.3.1.10
   NADPH + H+ + trans-3-cis-5-dodecenoyl-[acyl-carrier protein] → NADP+ + cis-dodec-5-enoyl-[acyl-carrier protein] (n-C12:1)  (cytoplasm)
   Genes: SCO1814

58. enoyl-[acyl-carrier-protein] reductase (NADPH) (n-C8:0), EC 2.3.1.86
   NADPH + H+ + trans-Oct-2-enoyl-[acyl-carrier protein] → NADP+ + Octanoyl-ACP (n-C8:0ACP)  (cytoplasm)
   Genes: SCO1814

59. enoyl-[acyl-carrier-protein] reductase (NADPH) (n-C6:0), EC 2.3.1.86
   NADPH + H+ + trans-Hex-2-enoyl-[acyl-carrier protein] → NADP+ + Hexanoyl-ACP (n-C6:0ACP)  (cytoplasm)
   Genes: SCO1814

60. enoyl-[acyl-carrier-protein] reductase (NADPH) (n-C4:0), EC 2.3.1.86
   NADPH + H+ + But-2-enoyl-[acyl-carrier protein] → NADP+ + Butyryl-ACP (n-C4:0ACP)  (cytoplasm)
   Genes: SCO1814

61. Ethanolamine ammonia-lyase, EC 4.3.1.7
   Ethanolamine → Ammonium + Acetaldehyde  (cytoplasm)

62. fatty-acid-CoA thioesterase (decanoate), EC 3.1.2.2
   H2O + Decanoyl-CoA (n-C10:0CoA) → CoA + H+ + Decanoate (n-C10:0)  (cytoplasm)
   Genes: SCO1153 or SCO2773

63. fatty-acid-CoA thioesterase (dodecanoate), EC 3.1.2.2
   H2O + Dodecanoyl-CoA (n-C12:0CoA) → CoA + H+ + Dodecanoate (n-C12:0)  (cytoplasm)
   Genes: SCO1153 or SCO2773

64. fatty-acid-CoA thioesterase (tetradecanoate), EC 3.1.2.2
   H2O + Tetradecanoyl-CoA (n-C14:0CoA) → CoA + H+ + tetradecanoate (n-C14:0)  (cytoplasm)
   Genes: SCO1153 or SCO2773

65. fatty-acid-CoA thioesterase (tetradecenoate)
   H2O + Tetradecenoyl-CoA (n-C14:1CoA) → CoA + H+ + tetradecenoate (n-C14:1)  (cytoplasm)
   Genes: SCO1153 or SCO2773

66. fatty-acid-CoA thioesterase (hexadecanoate), EC 3.1.2.2, 3.1.2.22
   H2O + Palmitoyl-CoA (n-C16:0CoA) → CoA + H+ + Hexadecanoate (n-C16:0)  (cytoplasm)
   Genes: SCO1153 or SCO2773

67. fatty-acid-CoA thioesterase (hexadecenoate)
   H2O + Hexadecenoyl-CoA (n-C16:1CoA) → CoA + H+ + Hexadecenoate (n-C16:1)  (cytoplasm)
   Genes: SCO1153 or SCO2773

68. fatty-acid-CoA thioesterase (octadecanoate), EC 3.1.2.2
   H2O + Stearoyl-CoA (n-C18:0CoA) → CoA + H+ + octadecanoate (n-C18:0)  (cytoplasm)
   Genes: SCO1153 or SCO2773

69. fatty-acid-CoA thioesterase (octadecenoate)
   H2O + Octadecenoyl-CoA (n-C18:1CoA) → CoA + H+ + octadecenoate (n-C18:1)  (cytoplasm)
   Genes: SCO1153 or SCO2773

70. fatty-acid-CoA thioesterase (hexanoate)
   H2O + Hexanoyl-CoA (n-C6:0CoA) → CoA + H+ + Hexanoate (n-C6:0)  (cytoplasm)
   Genes: SCO1153 or SCO2773

71. fatty-acid-CoA thioesterase (octanoate)
   H2O + Octanoyl-CoA (n-C8:0CoA) → CoA + H+ + octanoate (n-C8:0)  (cytoplasm)
   Genes: SCO1153 or SCO2773

72. glucosamine-1-phosphate N-acetyltransferase, EC 2.3.1.157, 2.3.1.4
   Acetyl-CoA + D-Glucosamine 1-phosphate → CoA + H+ + N-Acetyl-D-glucosamine 1-phosphate  (cytoplasm)
   Genes: SCO3122

73. UDP-N-acetylglucosamine diphosphorylase, EC 2.7.7.23
   H+ + N-Acetyl-D-glucosamine 1-phosphate + UTP → Diphosphate + UDP-N-acetyl-D-glucosamine  (cytoplasm)
   Genes: SCO3122

74. UDP-N-acetylglucosamine 2-epimerase, EC 5.1.3.14
   UDP-N-acetyl-D-glucosamine ⇌ UDP-N-acetyl-D-mannosamine  (cytoplasm)

75. UDP-N-acetyl-D-mannosamine oxidoreductase, EC 1.1.1.336
   H2O + 2 NAD+ + UDP-N-acetyl-D-mannosamine → 3 H+ + 2 NADH + UDP-N-acetyl-D-mannosaminouronate  (cytoplasm)
   Genes: SCO4773 or SCO5050

76. UDP-N-acetylglucosamine 1-carboxyvinyltransferase, EC 2.5.1.7
   Phosphoenolpyruvate + UDP-N-acetyl-D-glucosamine → Phosphate + UDP-N-acetyl-3-O-(1-carboxyvinyl)-D-glucosamine  (cytoplasm)
   Genes: SCO2949 or SCO5998

77. UDP-N-acetylenolpyruvoylglucosamine reductase, EC 1.3.1.98
   NADPH + H+ + UDP-N-acetyl-3-O-(1-carboxyvinyl)-D-glucosamine → NADP+ + UDP-N-acetylmuramate  (cytoplasm)
   Genes: SCO4643

78. UDP-N-acetylmuramoyl-L-alanine synthetase, EC 6.3.2.8
   L-Alanine + ATP + UDP-N-acetylmuramate → H+ + ADP + Phosphate + UDP-N-acetylmuramoyl-L-alanine  (cytoplasm)
   Genes: SCO6060

79. UDP-N-acetylmuramoyl-L-alanyl-D-glutamate synthetase, EC 6.3.2.9
   ATP + D-Glutamate + UDP-N-acetylmuramoyl-L-alanine → H+ + ADP + Phosphate + UDP-N-acetylmuramoyl-L-alanyl-D-glutamate  (cytoplasm)
   Genes: SCO2086

80. UDP-N-acetylmuramoyl-L-alanyl-D-glutamyl-meso-2,6-diaminopimelate synthetase, EC 6.3.2.13
   ATP + meso-2,6-Diaminoheptanedioate + UDP-N-acetylmuramoyl-L-alanyl-D-glutamate → H+ + ADP + Phosphate + UDP-N-acetylmuramoyl-L-alanyl-D-gamma-glutamyl-meso-2,6-diaminopimelate  (cytoplasm)
   Genes: SCO2089

81. UDP-N-acetylmuramoyl-L-alanyl-D-glutamyl-meso-2,6-diaminopimeloyl-D-alanyl-D-alanine synthetase, EC 6.3.2.10
   ATP + D-Alanyl-D-alanine + UDP-N-acetylmuramoyl-L-alanyl-D-gamma-glutamyl-meso-2,6-diaminopimelate → H+ + ADP + Phosphate + UDP-N-acetylmuramoyl-L-alanyl-D-glutamyl-meso-2,6-diaminopimeloyl-D-alanyl-D-alanine  (cytoplasm)
   Genes: SCO2088

82. phospho-N-acetylmuramoyl-pentapeptide-transferase (meso-2,6-diaminopimelate), EC 2.7.8.13
   Undecaprenyl phosphate + UDP-N-acetylmuramoyl-L-alanyl-D-glutamyl-meso-2,6-diaminopimeloyl-D-alanyl-D-alanine → Undecaprenyl-diphospho-N-acetylmuramoyl-L-alanyl-D-glutamyl-meso-2,6-diaminopimeloyl-D-alanyl-D-alanine + UMP  (cytoplasm)
   Genes: SCO2087

83. UDP-N-acetylglucosamine-N-acetylmuramyl-(pentapeptide)pyrophosphoryl-undecaprenol N-acetylglucosamine transferase, EC 2.4.1.227
   Undecaprenyl-diphospho-N-acetylmuramoyl-L-alanyl-D-glutamyl-meso-2,6-diaminopimeloyl-D-alanyl-D-alanine + UDP-N-acetyl-D-glucosamine → H+ + UDP + Undecaprenyl-diphospho-N-acetylmuramoyl-(N-acetylglucosamine)-L-ala-D-glu-meso-2,6-diaminopimeloyl-D-ala-D-ala  (cytoplasm)
   Genes: SCO2084

84. UTP-glucose-1-phosphate uridylyltransferase (irreversible), EC 2.7.7.64, 2.7.7.9
   H+ + D-Glucose 1-phosphate + UTP → Diphosphate + UDPglucose  (cytoplasm)
   Genes: SCO3182

85. UDPglucose 6-dehydrogenase, EC 1.1.1.22
   H2O + 2 NAD+ + UDPglucose → 3 H+ + 2 NADH + UDP-D-glucuronate  (cytoplasm)
   Genes: SCO3052

86. GDP-mannose phyrophosphatase, EC 3.6.1.-, 3.6.1.21
   H2O + GDP-D-mannose → 2 H+ + D-Mannose 1-phosphate + GMP  (cytoplasm)
   Genes: SCO0280

87. glutamine-fructose-6-phosphate transaminase, EC 2.6.1.16
   L-Glutamine + D-Fructose 6-phosphate → L-Glutamate + D-Glucosamine 6-phosphate  (cytoplasm)
   Genes: SCO2789 or SCO4740

88. phosphoglucosamine mutase, EC 5.4.2.10
   D-Glucosamine 1-phosphate ⇌ D-Glucosamine 6-phosphate  (cytoplasm)
   Genes: SCO4736

89. glutamate racemase, EC 5.1.1.3
   D-Glutamate ⇌ L-Glutamate  (cytoplasm)
   Genes: SCO1018

90. myo-inositol 1-phosphatase, EC 3.1.3.25
   H2O + 1D-myo-Inositol 1-phosphate → myo-Inositol + Phosphate  (cytoplasm)
   Genes: SCO5860

91. dTDPglucose 4,6-dehydratase, EC 4.2.1.46
   dTDPglucose → H2O + dTDP-4-dehydro-6-deoxy-D-glucose  (cytoplasm)
   Genes: SCO0749 or SCO6179

92. dTDP-4-dehydrorhamnose 3,5-epimerase, EC 5.1.3.13
   dTDP-4-dehydro-6-deoxy-D-glucose → dTDP-4-dehydro-6-deoxy-L-mannose  (cytoplasm)
   Genes: SCO0400

93. dTDP-4-dehydrorhamnose reductase, EC 1.1.1.133
   NADPH + H+ + dTDP-4-dehydro-6-deoxy-L-mannose → NADP+ + dTDP-L-rhamnose  (cytoplasm)
   Genes: SCO7194

94. undecaprenyl-diphosphatase
   H2O + Undecaprenyl diphosphate → H+ + Phosphate + Undecaprenyl phosphate  (cytoplasm)
   Genes: SCO1326 or SCO7047

Genes: SCO1815, SCO1345, SCO1346, SCO4501, SCO1831, SCO4681, SCO0330, SCO0548, SCO2390, SCO1266, SCO1814, SCO1153, SCO2773, SCO3122, SCO3182, SCO0280, SCO2789, SCO4740, SCO1018, SCO5860, SCO2087, SCO4736, SCO0400, SCO7194, SCO0749, SCO6179, SCO2089, SCO4773, SCO5050, SCO2949, SCO5998, SCO2084, SCO2086, SCO6060, SCO4643, SCO1326, SCO7047, SCO3052, SCO2088